A KEGG organism pathway
Organism: Chryseobacterium indologenes (Prokaryotes > Bacteria > Bacteroidota > Chryseobacterium) (part 4 of 7)
Derived from the reference map by orthology, which does not show that the pathway is active here.

Reaction sequence 47
(8) 4-Amino-5-hydroxymethyl-2-methylpyrimidine diphosphate + 2-(2-Carboxy-4-methylthiazol-5-yl)ethyl phosphate <=> Thiamin monophosphate. 4-Amino-5-hydroxymethyl-2-methylpyrimidine diphosphate + 2-(2-Carboxy-4-methylthiazol-5-yl)ethyl phosphate <=> Thiamin monophosphate + Diphosphate + CO2 (R10712, EC 2.5.1.3). Catalysed by thiamine-phosphate pyrophosphorylase: CEQ15_16920, CEQ15_16925.
(9) Thiamin monophosphate <=> Thiamin diphosphate. ATP + Thiamin monophosphate <=> ADP + Thiamin diphosphate (R00617, EC 2.7.4.16). Catalysed by thiamine-monophosphate kinase: thiL (CEQ15_18555).

Reaction sequence 48 (genes listed for only part of it)
(1) L-Glutamate <=> N-Acetyl-L-glutamate. Reaction R00259. No gene is listed for this step.
(2) N-Acetyl-L-glutamate <=> N-Acetyl-L-glutamate 5-phosphate. ATP + N-Acetyl-L-glutamate <=> ADP + N-Acetyl-L-glutamate 5-phosphate (R02649, EC 2.7.2.8). Catalysed by acetylglutamate kinase: argB (CEQ15_03335).
(3) N-Acetyl-L-glutamate 5-phosphate <=> N-Acetyl-L-glutamate 5-semialdehyde. N-Acetyl-L-glutamate 5-semialdehyde + Orthophosphate + NADP+ <=> N-Acetyl-L-glutamate 5-phosphate + NADPH + H+ (R03443, EC 1.2.1.38). Catalysed by N-acetyl-gamma-glutamyl-phosphate reductase: CEQ15_03320.
(4) N-Acetyl-L-glutamate 5-semialdehyde <=> N-Acetylornithine. N-Acetylornithine + 2-Oxoglutarate <=> N-Acetyl-L-glutamate 5-semialdehyde + L-Glutamate (R02283, EC 2.6.1.11). Catalysed by acetylornithine/N-succinyldiaminopimelate aminotransferase: CEQ15_03325, CEQ15_13930.
(5) N-Acetylornithine + Carbamoyl phosphate <=> N-Acetyl-L-citrulline. Reaction R07245. No gene is listed for this step.
(6) N-Acetyl-L-citrulline <=> L-Citrulline. N-Acetyl-L-citrulline + H2O <=> Acetate + L-Citrulline (R09107, EC 3.5.1.16). Catalysed by acetylornithine deacetylase: CEQ15_03340.
(7) L-Citrulline + L-Aspartate <=> N-(L-Arginino)succinate. ATP + L-Citrulline + L-Aspartate <=> AMP + Diphosphate + N-(L-Arginino)succinate (R01954, EC 6.3.4.5). Catalysed by argininosuccinate synthase: CEQ15_03315.
(8) N-(L-Arginino)succinate <=> L-Arginine + Fumarate. N-(L-Arginino)succinate <=> Fumarate + L-Arginine (R01086, EC 4.3.2.1). Catalysed by argininosuccinate lyase: argH (CEQ15_03345).

Reaction sequence 49 (genes listed for only part of it)
(1) GTP <=> Formamidopyrimidine nucleoside triphosphate. Reaction R00428 (CEQ15_20780), as in step 1 of reaction sequence 3.
(2) Formamidopyrimidine nucleoside triphosphate <=> 2,5-Diaminopyrimidine nucleoside triphosphate. Reaction R05046 (CEQ15_20780), as in step 2 of reaction sequence 3.
(3) 2,5-Diaminopyrimidine nucleoside triphosphate <=> 2,5-Diamino-6-(5'-triphosphoryl-3',4'-trihydroxy-2'-oxopentyl)-amino-4-oxopyrimidine. Reaction R05048 (CEQ15_20780), as in step 3 of reaction sequence 3.
(4) 2,5-Diamino-6-(5'-triphosphoryl-3',4'-trihydroxy-2'-oxopentyl)-amino-4-oxopyrimidine <=> 7,8-Dihydroneopterin 3'-triphosphate. Reaction R04639 (CEQ15_20780), as in step 4 of reaction sequence 3.
(5) 7,8-Dihydroneopterin 3'-triphosphate <=> 6-Carboxy-5,6,7,8-tetrahydropterin. 7,8-Dihydroneopterin 3'-triphosphate + H2O <=> 6-Carboxy-5,6,7,8-tetrahydropterin + Acetaldehyde + Triphosphate (R09959, EC 4.1.2.50). Catalysed by 6-pyruvoyltetrahydropterin/6-carboxytetrahydropterin synthase: CEQ15_14110.
(6) 6-Carboxy-5,6,7,8-tetrahydropterin <=> 7-Carboxy-7-carbaguanine. 6-Carboxy-5,6,7,8-tetrahydropterin <=> 7-Carboxy-7-carbaguanine + Ammonia (R10002, EC 4.3.99.3). Catalysed by 7-carboxy-7-deazaguanine synthase: CEQ15_17090.
(7) 7-Carboxy-7-carbaguanine <=> 7-Cyano-7-carbaguanine. Reaction R09978. No gene is listed for this step.
(8) 7-Cyano-7-carbaguanine <=> 7-Aminomethyl-7-carbaguanine. Reaction R07605. No gene is listed for this step.

Reaction sequence 50 (genes listed for only part of it)
(1) Phosphoenolpyruvate + D-Erythrose 4-phosphate <=> 2-Dehydro-3-deoxy-D-arabino-heptonate 7-phosphate. Reaction R01826. No gene is listed for this step.
(2) 2-Dehydro-3-deoxy-D-arabino-heptonate 7-phosphate <=> 3-Dehydroquinate. 2-Dehydro-3-deoxy-D-arabino-heptonate 7-phosphate <=> 3-Dehydroquinate + Orthophosphate (R03083, EC 4.2.3.4). Catalysed by 3-dehydroquinate synthase: aroB (CEQ15_06230).
(3) 3-Dehydroquinate <=> 3-Dehydroshikimate. 3-Dehydroquinate <=> 3-Dehydroshikimate + H2O (R03084, EC 4.2.1.10). Catalysed by 3-dehydroquinate dehydratase II: CEQ15_19975.
(4) 3-Dehydroshikimate <=> Shikimate. Reaction R02413. No gene is listed for this step.
(5) Shikimate <=> Shikimate 3-phosphate. ATP + Shikimate <=> ADP + Shikimate 3-phosphate (R02412, EC 2.7.1.71). Catalysed by shikimate kinase: CEQ15_22520.
(6) Shikimate 3-phosphate <=> 5-O-(1-Carboxyvinyl)-3-phosphoshikimate. Phosphoenolpyruvate + Shikimate 3-phosphate <=> Orthophosphate + 5-O-(1-Carboxyvinyl)-3-phosphoshikimate (R03460, EC 2.5.1.19). Catalysed by 3-phosphoshikimate 1-carboxyvinyltransferase: CEQ15_16305.
(7) 5-O-(1-Carboxyvinyl)-3-phosphoshikimate <=> Chorismate. 5-O-(1-Carboxyvinyl)-3-phosphoshikimate <=> Chorismate + Orthophosphate (R01714, EC 4.2.3.5). Catalysed by chorismate synthase: CEQ15_14735.

Reaction sequence 51 (genes listed for only part of it)
(1) Acetyl-CoA <=> Acetoacetyl-CoA. 2 Acetyl-CoA <=> CoA + Acetoacetyl-CoA (R00238, EC 2.3.1.16, 2.3.1.9). Catalysed by acetyl-CoA C-acetyltransferase: CEQ15_05265, CEQ15_07555, CEQ15_19200; acetyl-CoA acyltransferase: CEQ15_05460.
(2) Acetoacetyl-CoA + Acetyl-CoA <=> (S)-3-Hydroxy-3-methylglutaryl-CoA. (S)-3-Hydroxy-3-methylglutaryl-CoA + CoA <=> Acetyl-CoA + H2O + Acetoacetyl-CoA (R01978, EC 2.3.3.10). Catalysed by hydroxymethylglutaryl-CoA synthase: CEQ15_12675.
(3) (S)-3-Hydroxy-3-methylglutaryl-CoA <=> (R)-Mevalonate. Reaction R02082. No gene is listed for this step.
(4) (R)-Mevalonate <=> (R)-5-Phosphomevalonate. ATP + (R)-Mevalonate <=> ADP + (R)-5-Phosphomevalonate (R02245, EC 2.7.1.36). Catalysed by mevalonate kinase: CEQ15_07545.
(5) (R)-5-Phosphomevalonate <=> (R)-5-Diphosphomevalonate. Reaction R03245. No gene is listed for this step.
(6) (R)-5-Diphosphomevalonate <=> Isopentenyl diphosphate. ATP + (R)-5-Diphosphomevalonate <=> ADP + Orthophosphate + Isopentenyl diphosphate + CO2 (R01121, EC 4.1.1.33). Catalysed by diphosphomevalonate decarboxylase: CEQ15_12225.
(7) Isopentenyl diphosphate <=> Dimethylallyl diphosphate (R01123, EC 5.3.3.2). Catalysed by isopentenyl-diphosphate Delta-isomerase: CEQ15_02410.

Reaction sequence 52 (genes listed for only part of it)
(1) L-Tyrosine <=> 3-(4-Hydroxyphenyl)pyruvate. L-Tyrosine + 2-Oxoglutarate <=> 3-(4-Hydroxyphenyl)pyruvate + L-Glutamate (R00734, EC 2.6.1.1, 2.6.1.9). Catalysed by aspartate aminotransferase: CEQ15_04885, CEQ15_07385, CEQ15_14435; histidinol-phosphate aminotransferase: hisC.
(2) 3-(4-Hydroxyphenyl)pyruvate <=> Homogentisate. 3-(4-Hydroxyphenyl)pyruvate + Oxygen <=> Homogentisate + CO2 (R02521, EC 1.13.11.27). Catalysed by 4-hydroxyphenylpyruvate dioxygenase: hppD (CEQ15_23070).
(3) Homogentisate <=> 4-Maleylacetoacetate. Homogentisate + Oxygen <=> 4-Maleylacetoacetate (R02519, EC 1.13.11.5). Catalysed by homogentisate 1,2-dioxygenase: CEQ15_00015.
(4) 4-Maleylacetoacetate <=> 4-Fumarylacetoacetate. Reaction R03181. No gene is listed for this step.
(5) 4-Fumarylacetoacetate <=> Acetoacetate + Fumarate. Acetoacetate + Fumarate <=> 4-Fumarylacetoacetate + H2O (R01364, EC 3.7.1.2). Catalysed by fumarylacetoacetase: fahA (CEQ15_23060).

Reaction sequence 53 (genes listed for only part of it)
(1) GTP <=> (8S)-3',8-Cyclo-7,8-dihydroguanosine 5'-triphosphate. GTP + S-Adenosyl-L-methionine + Reduced acceptor <=> (8S)-3',8-Cyclo-7,8-dihydroguanosine 5'-triphosphate + 5'-Deoxyadenosine + L-Methionine + Acceptor (R09394, EC 4.1.99.22). Catalysed by GTP 3',8-cyclase: moaA (CEQ15_04590).
(2) (8S)-3',8-Cyclo-7,8-dihydroguanosine 5'-triphosphate <=> Precursor Z. (8S)-3',8-Cyclo-7,8-dihydroguanosine 5'-triphosphate + H2O <=> Precursor Z + Diphosphate (R11372, EC 4.6.1.17). Catalysed by cyclic pyranopterin monophosphate synthase: moaC (CEQ15_04580).
(3) Precursor Z <=> Molybdopterin. Precursor Z + 2 Thiocarboxy-[sulfur-carrier protein] <=> Molybdopterin + 2 Sulfur-carrier protein (R09395, EC 2.8.1.12). Catalysed by molybdopterin synthase catalytic subunit: CEQ15_04540.
(4) Molybdopterin <=> Adenylated molybdopterin. Reaction R09726. No gene is listed for this step.
(5) Adenylated molybdopterin <=> Molybdoenzyme molybdenum cofactor. Adenylated molybdopterin + Molybdate <=> Molybdoenzyme molybdenum cofactor + AMP + H2O (R09735, EC 2.10.1.1). Catalysed by molybdopterin molybdotransferase: CEQ15_04585.

Reaction sequence 54 (genes listed for only part of it)
(1) UDP <=> dUDP. Reaction R02018 (CEQ15_13635, CEQ15_13625), as in step 7 of reaction sequence 9.
(2) dUDP <=> dUTP. Reaction R02331 (CEQ15_04725), as in step 8 of reaction sequence 9.
(3) dUTP <=> dUMP. Reaction R02100. No gene is listed for this step.
(4) dUMP <=> dTMP. dUMP + 5,10-Methylenetetrahydrofolate <=> Dihydrofolate + dTMP (R02101, EC 2.1.1.45). Catalysed by thymidylate synthase: CEQ15_12700.
(5) dTMP <=> dTDP. Reaction R02094. No gene is listed for this step.
(6) dTDP <=> dTTP. ATP + dTDP <=> ADP + dTTP (R02093, EC 2.7.4.6). Catalysed by nucleoside-diphosphate kinase: CEQ15_04725.

Reaction sequence 55 (genes listed for only part of it)
(1) AMP <=> IMP. Reaction R00181. No gene is listed for this step.
(2) IMP <=> Inosine. IMP + H2O <=> Inosine + Orthophosphate (R01126, EC 3.1.3.5). Catalysed by 5'-nucleotidase: CEQ15_14820, CEQ15_22395; 5'/3'-nucleotidase: CEQ15_18230.
(3) From the substrate of step 1: AMP <=> Adenosine. AMP + H2O <=> Adenosine + Orthophosphate (R00183, EC 3.1.3.5). Catalysed by 5'-nucleotidase: CEQ15_14820, CEQ15_22395; 5'/3'-nucleotidase: CEQ15_18230.
(4) Adenosine <=> Inosine. Adenosine + H2O <=> Inosine + Ammonia (R01560, EC 3.5.4.4). Catalysed by adenosine deaminase CECR1: CEQ15_10670.
(5) Inosine <=> Hypoxanthine. Inosine + Orthophosphate <=> Hypoxanthine + alpha-D-Ribose 1-phosphate (R01863, EC 2.4.2.1). Catalysed by purine-nucleoside phosphorylase: CEQ15_15375; purine-nucleoside phosphorylase: deoD (CEQ15_22060).
(6) Hypoxanthine <=> Xanthine. Reaction R01768 or R01769. No gene is listed for this step.
(7) Xanthine <=> Urate. Reaction R02103 or R02107. No gene is listed for this step.

Reaction sequence 56 (genes listed for only part of it)
(1) D-Fructose 6-phosphate <=> D-Glucosamine 6-phosphate. L-Glutamine + D-Fructose 6-phosphate <=> L-Glutamate + D-Glucosamine 6-phosphate (R00768, EC 2.6.1.16). Catalysed by glutamine---fructose-6-phosphate transaminase (isomerizing): glmS (CEQ15_22560).
(2) D-Glucosamine 6-phosphate <=> alpha-D-Glucosamine 1-phosphate. Reaction R02060. No gene is listed for this step.
(3) alpha-D-Glucosamine 1-phosphate <=> N-Acetyl-alpha-D-glucosamine 1-phosphate. Reaction R05332. No gene is listed for this step.
(4) N-Acetyl-alpha-D-glucosamine 1-phosphate <=> UDP-N-acetyl-alpha-D-glucosamine. Reaction R00416. No gene is listed for this step.
(5) UDP-N-acetyl-alpha-D-glucosamine <=> UDP-N-acetyl-3-(1-carboxyvinyl)-D-glucosamine. Phosphoenolpyruvate + UDP-N-acetyl-alpha-D-glucosamine <=> UDP-N-acetyl-3-(1-carboxyvinyl)-D-glucosamine + Orthophosphate (R00660, EC 2.5.1.7). Catalysed by UDP-N-acetylglucosamine 1-carboxyvinyltransferase: murA (CEQ15_14360).
(6) UDP-N-acetyl-3-(1-carboxyvinyl)-D-glucosamine <=> UDP-N-acetylmuramate. UDP-N-acetylmuramate + NAD+ <=> UDP-N-acetyl-3-(1-carboxyvinyl)-D-glucosamine + NADH + H+ (R03191, EC 1.3.1.98). Catalysed by UDP-N-acetylmuramate dehydrogenase: CEQ15_14445. Alternatively: UDP-N-acetylmuramate + NADP+ <=> UDP-N-acetyl-3-(1-carboxyvinyl)-D-glucosamine + NADPH + H+ (R03192, EC 1.3.1.98). Catalysed by UDP-N-acetylmuramate dehydrogenase: CEQ15_14445.

Reaction sequence 57 (genes listed for only part of it)
(1) UDP-N-acetyl-alpha-D-glucosamine <=> UDP-N-acetyl-2-amino-2-deoxy-D-glucuronate. UDP-N-acetyl-alpha-D-glucosamine + 2 NAD+ + H2O <=> UDP-N-acetyl-2-amino-2-deoxy-D-glucuronate + 2 NADH + 2 H+ (R00421, EC 1.1.1.136). Catalysed by UDP-N-acetyl-D-glucosamine/UDP-N-acetyl-D-galactosamine dehydrogenase: CEQ15_13555.
(2) UDP-N-acetyl-2-amino-2-deoxy-D-glucuronate <=> UDP-2-acetamido-2-deoxy-alpha-D-ribo-hex-3-uluronate. UDP-N-acetyl-2-amino-2-deoxy-D-glucuronate + NAD+ <=> UDP-2-acetamido-2-deoxy-alpha-D-ribo-hex-3-uluronate + NADH + H+ (R10140, EC 1.1.1.335). Catalysed by UDP-N-acetyl-2-amino-2-deoxyglucuronate dehydrogenase: CEQ15_13535.
(3) UDP-2-acetamido-2-deoxy-alpha-D-ribo-hex-3-uluronate <=> UDP-2-acetamido-3-amino-2,3-dideoxy-alpha-D-glucuronate. UDP-2-acetamido-2-deoxy-alpha-D-ribo-hex-3-uluronate + L-Glutamate <=> UDP-2-acetamido-3-amino-2,3-dideoxy-alpha-D-glucuronate + 2-Oxoglutarate (R10141, EC 2.6.1.98). Catalysed by UDP-2-acetamido-2-deoxy-ribo-hexuluronate aminotransferase: CEQ15_03120, CEQ15_13545.
(4) UDP-2-acetamido-3-amino-2,3-dideoxy-alpha-D-glucuronate <=> UDP-2,3-diacetamido-2,3-dideoxy-alpha-D-glucuronate. Acetyl-CoA + UDP-2-acetamido-3-amino-2,3-dideoxy-alpha-D-glucuronate <=> CoA + UDP-2,3-diacetamido-2,3-dideoxy-alpha-D-glucuronate (R10100, EC 2.3.1.201). Catalysed by UDP-2-acetamido-3-amino-2,3-dideoxy-glucuronate N-acetyltransferase: CEQ15_13540.
(5) UDP-2,3-diacetamido-2,3-dideoxy-alpha-D-glucuronate <=> UDP-2,3-diacetamido-2,3-dideoxy-alpha-D-mannuronate. Reaction R09600. No gene is listed for this step.

Reaction sequence 58 (genes listed for only part of it)
(1) Ammonia <=> L-Glutamine. ATP + L-Glutamate + Ammonia <=> ADP + Orthophosphate + L-Glutamine (R00253, EC 6.3.1.2). Catalysed by glutamine synthetase: CEQ15_19070.
(2) L-Glutamine <=> Carbamoyl phosphate. 2 ATP + L-Glutamine + HCO3- + H2O <=> 2 ADP + Orthophosphate + L-Glutamate + Carbamoyl phosphate (R00575, EC 6.3.5.5). Catalysed by carbamoyl-phosphate synthase large subunit: CEQ15_03370; carbamoyl-phosphate synthase small subunit: CEQ15_03360.
(3) Carbamoyl phosphate <=> L-Citrulline. Reaction R01398. No gene is listed for this step.
(4) L-Citrulline <=> N-(L-Arginino)succinate. Reaction R01954 (CEQ15_03315), as in step 7 of reaction sequence 48.
(5) N-(L-Arginino)succinate <=> L-Arginine. Reaction R01086 (argH), as in step 8 of reaction sequence 48.
(6) L-Arginine <=> CO2 + Ammonia. Reaction R13308. No gene is listed for this step.

Reaction sequence 59
(1) Chorismate <=> Prephenate (R01715, EC 5.4.99.5). Catalysed by chorismate mutase: aroQ (CEQ15_06860); chorismate mutase: CEQ15_04715.
(2) Prephenate <=> Phenylpyruvate. Prephenate <=> Phenylpyruvate + H2O + CO2 (R01373, EC 4.2.1.51). Catalysed by prephenate dehydratase: CEQ15_02470, CEQ15_06865.
(3) Phenylpyruvate <=> L-Phenylalanine. L-Phenylalanine + 2-Oxoglutarate <=> Phenylpyruvate + L-Glutamate (R00694, EC 2.6.1.1, 2.6.1.9). Catalysed by aspartate aminotransferase: CEQ15_04885, CEQ15_07385, CEQ15_14435; histidinol-phosphate aminotransferase: hisC.

Reaction sequence 60 (genes listed for only part of it)
(1) L-Methionine <=> S-Adenosyl-L-methionine. Orthophosphate + Diphosphate + S-Adenosyl-L-methionine <=> ATP + L-Methionine + H2O (R00177, EC 2.5.1.6). Catalysed by S-adenosylmethionine synthetase: CEQ15_16810.
(2) S-Adenosyl-L-methionine <=> S-Adenosyl-L-homocysteine. Reaction R04858. No gene is listed for this step.
(3) S-Adenosyl-L-homocysteine <=> L-Homocysteine. S-Adenosyl-L-homocysteine + H2O <=> Adenosine + L-Homocysteine (R00192, EC 3.13.2.1). Catalysed by adenosylhomocysteinase: CEQ15_12150.
(4) L-Serine + L-Homocysteine <=> L-Cystathionine. Reaction R01290 (CEQ15_07295, CEQ15_12625), as in step 1 of reaction sequence 36.

Reaction sequence 61 (genes listed for only part of it)
(1) Tetrahydrofolate <=> 5,10-Methylenetetrahydrofolate. 5,10-Methylenetetrahydrofolate + Glycine + H2O <=> Tetrahydrofolate + L-Serine (R00945, EC 2.1.2.1). Catalysed by glycine hydroxymethyltransferase: glyA (CEQ15_13585).
(2) 5,10-Methylenetetrahydrofolate <=> 5,10-Methenyltetrahydrofolate. 5,10-Methylenetetrahydrofolate + NADP+ <=> 5,10-Methenyltetrahydrofolate + NADPH (R01220, EC 1.5.1.5). Catalysed by methylenetetrahydrofolate dehydrogenase (NADP+) / methenyltetrahydrofolate cyclohydrolase: CEQ15_17085.
(3) 5,10-Methenyltetrahydrofolate <=> 10-Formyltetrahydrofolate. 5,10-Methenyltetrahydrofolate + H2O <=> 10-Formyltetrahydrofolate + H+ (R01655, EC 3.5.4.9). Catalysed by methylenetetrahydrofolate dehydrogenase (NADP+) / methenyltetrahydrofolate cyclohydrolase: CEQ15_17085.
(4) 10-Formyltetrahydrofolate <=> Tetrahydrofolate. Reaction R00943. No gene is listed for this step.

Reaction sequence 62
(1) Phosphoenolpyruvate <=> Oxaloacetate. Orthophosphate + Oxaloacetate <=> H2O + Phosphoenolpyruvate + CO2 (R00345, EC 4.1.1.31). Catalysed by phosphoenolpyruvate carboxylase: CEQ15_03110.
(2) Oxaloacetate <=> L-Aspartate. L-Aspartate + 2-Oxoglutarate <=> Oxaloacetate + L-Glutamate (R00355, EC 2.6.1.1). Catalysed by aspartate aminotransferase: CEQ15_04885, CEQ15_07385, CEQ15_14435.
(3) L-Aspartate <=> Oxaloacetate. Reaction R00355 (CEQ15_04885, CEQ15_07385, CEQ15_14435), as in step 2 of reaction sequence 62.
(4) Oxaloacetate <=> Phosphoenolpyruvate. Reaction R00341 (pckA), as in step 1 of reaction sequence 10.

Reaction sequence 63 (genes listed for only part of it)
(1) Sulfate <=> Adenylyl sulfate. ATP + Sulfate <=> Diphosphate + Adenylyl sulfate (R00529, EC 2.7.7.4). Catalysed by sulfate adenylyltransferase subunit 1: CEQ15_06970; sulfate adenylyltransferase subunit 2: CEQ15_06975.
(2) Adenylyl sulfate <=> 3'-Phosphoadenylyl sulfate. Reaction R00509. No gene is listed for this step.
(3) 3'-Phosphoadenylyl sulfate <=> Sulfite. Thioredoxin + 3'-Phosphoadenylyl sulfate <=> Thioredoxin disulfide + Sulfite + Adenosine 3',5'-bisphosphate (R02021, EC 1.8.4.8). Catalysed by phosphoadenosine phosphosulfate reductase: CEQ15_06980.
(4) Sulfite <=> Hydrogen sulfide. Hydrogen sulfide + 3 NADP+ + 3 H2O <=> Sulfite + 3 NADPH + 3 H+ (R00858, EC 1.8.1.2). Catalysed by sulfite reductase (NADPH) flavoprotein alpha-component: CEQ15_06950; sulfite reductase (NADPH) hemoprotein beta-component: CEQ15_06945.

Reaction sequence 64 (genes listed for only part of it)
(1) Pyruvate <=> (R)-2-Methylmalate. Reaction R07399. No gene is listed for this step.
(2) (R)-2-Methylmalate <=> 2-Methylmaleate. (R)-2-Methylmalate <=> 2-Methylmaleate + H2O (R03896, EC 4.2.1.35). Catalysed by 3-isopropylmalate/(R)-2-methylmalate dehydratase large subunit: leuC; 3-isopropylmalate/(R)-2-methylmalate dehydratase small subunit: leuD.
(3) 2-Methylmaleate <=> D-erythro-3-Methylmalate. 2-Methylmaleate + H2O <=> D-erythro-3-Methylmalate (R03898, EC 4.2.1.35). Catalysed by 3-isopropylmalate/(R)-2-methylmalate dehydratase large subunit: leuC; 3-isopropylmalate/(R)-2-methylmalate dehydratase small subunit: leuD.
(4) D-erythro-3-Methylmalate <=> 2-Oxobutanoate. 2-Oxobutanoate + CO2 + NADH + H+ <=> D-erythro-3-Methylmalate + NAD+ (R00994, EC 1.1.1.85). Catalysed by 3-isopropylmalate dehydrogenase: leuB.

Reaction sequence 65 (genes listed for only part of it)
(1) Hydroxyproline <=> cis-4-Hydroxy-D-proline (R03296, EC 5.1.1.8). Catalysed by 4-hydroxyproline epimerase: CEQ15_07005.
(2) cis-4-Hydroxy-D-proline <=> 1-Pyrroline-4-hydroxy-2-carboxylate. Reaction R11428. No gene is listed for this step.
(3) 1-Pyrroline-4-hydroxy-2-carboxylate <=> 2,5-Dioxopentanoate. 1-Pyrroline-4-hydroxy-2-carboxylate + H2O <=> 2,5-Dioxopentanoate + Ammonia (R02280, EC 3.5.4.22). Catalysed by 1-pyrroline-4-hydroxy-2-carboxylate deaminase: CEQ15_07015.
(4) 2,5-Dioxopentanoate <=> 2-Oxoglutarate. 2,5-Dioxopentanoate + NADP+ + H2O <=> 2-Oxoglutarate + NADPH + H+ (R00264, EC 1.2.1.26, 1.2.1.3). Catalysed by aldehyde dehydrogenase (NAD+): CEQ15_07790; 2,5-dioxopentanoate dehydrogenase: CEQ15_07010.

Reaction sequence 66 (genes listed for only part of it)
(1) 1,6-Anhydro-N-acetyl-beta-muramate <=> N-Acetylmuramic acid 6-phosphate. ATP + 1,6-Anhydro-N-acetyl-beta-muramate + H2O <=> ADP + N-Acetylmuramic acid 6-phosphate (R12755, EC 2.7.1.170). Catalysed by anhydro-N-acetylmuramic acid kinase: CEQ15_12030.
(2) N-Acetylmuramic acid 6-phosphate <=> N-Acetylmuramate. Reaction R11785. No gene is listed for this step.
(3) N-Acetylmuramate <=> N-Acetylmuramic acid alpha-1-phosphate. N-Acetylmuramate + ATP <=> N-Acetylmuramic acid alpha-1-phosphate + ADP (R11024, EC 2.7.1.221). Catalysed by N-acetylmuramate 1-kinase: CEQ15_19560.
(4) N-Acetylmuramic acid alpha-1-phosphate <=> UDP-N-acetylmuramate. N-Acetylmuramic acid alpha-1-phosphate + UTP <=> UDP-N-acetylmuramate + Diphosphate (R11025, EC 2.7.7.99). Catalysed by N-acetyl-alpha-D-muramate 1-phosphate uridylyltransferase: CEQ15_19550.

Reaction sequence 67 (genes listed for only part of it)
(1) 3-Phospho-D-glycerate <=> 3-Phosphonooxypyruvate. 3-Phospho-D-glycerate + NAD+ <=> 3-Phosphonooxypyruvate + NADH + H+ (R01513, EC 1.1.1.95). Catalysed by D-3-phosphoglycerate dehydrogenase / 2-oxoglutarate reductase: CEQ15_02420, CEQ15_04835, CEQ15_16860.
(2) 3-Phosphonooxypyruvate <=> O-Phospho-L-serine. O-Phospho-L-serine + 2-Oxoglutarate <=> 3-Phosphonooxypyruvate + L-Glutamate (R04173, EC 2.6.1.52). Catalysed by phosphoserine aminotransferase: CEQ15_04840.
(3) O-Phospho-L-serine <=> L-Serine. Reaction R00582. No gene is listed for this step.

Reaction sequence 68 (genes listed for only part of it)
(1) L-Arginine <=> Agmatine. L-Arginine <=> Agmatine + CO2 (R00566, EC 4.1.1.19). Catalysed by arginine decarboxylase: CEQ15_13275.
(2) Agmatine <=> Putrescine. Agmatine + H2O <=> Putrescine + Urea (R01157, EC 3.5.3.11). Catalysed by agmatinase: speB (CEQ15_13265).
(3) New starting compound: S-Adenosyl-L-methionine <=> S-Adenosylmethioninamine. Reaction R00178. No gene is listed for this step.
(4) S-Adenosylmethioninamine + Putrescine <=> Spermidine. Reaction R01920. No gene is listed for this step.

Reaction sequence 69 (genes listed for only part of it)
(1) Propanoyl-CoA <=> (S)-Methylmalonyl-CoA. Reaction R01859. No gene is listed for this step.
(2) (S)-Methylmalonyl-CoA <=> (R)-Methylmalonyl-CoA. (R)-Methylmalonyl-CoA <=> (S)-Methylmalonyl-CoA (R02765, EC 5.1.99.1). Catalysed by methylmalonyl-CoA/ethylmalonyl-CoA epimerase: mce (CEQ15_21960).
(3) (R)-Methylmalonyl-CoA <=> Succinyl-CoA (R00833, EC 5.4.99.2). Catalysed by methylmalonyl-CoA mutase: CEQ15_07625, CEQ15_17180.

Reaction sequence 70
(1) Starch <=> D-Glucose 1-phosphate. Starch + Orthophosphate <=> Amylose + D-Glucose 1-phosphate (R02111, EC 2.4.1.1). Catalysed by glycogen phosphorylase: CEQ15_22480; 4-alpha-glucanotransferase: CEQ15_20865.
(2) D-Glucose 1-phosphate <=> D-Glucose 6-phosphate (R08639, EC 5.4.2.2). Catalysed by phosphoglucomutase: CEQ15_07390.

Reaction sequence 71 (genes listed for only part of it)
(1) GMP <=> Guanosine. GMP + H2O <=> Guanosine + Orthophosphate (R01227, EC 3.1.3.5). Catalysed by 5'-nucleotidase: CEQ15_14820, CEQ15_22395; 5'/3'-nucleotidase: CEQ15_18230.
(2) Guanosine <=> Guanine. Guanosine + Orthophosphate <=> Guanine + alpha-D-Ribose 1-phosphate (R02147, EC 2.4.2.1). Catalysed by purine-nucleoside phosphorylase: CEQ15_15375; purine-nucleoside phosphorylase: deoD.
(3) Guanine <=> Xanthine. Reaction R01676. No gene is listed for this step.
(4) Xanthine <=> Urate. Reaction R02103 or R02107. No gene is listed for this step.

Reaction sequence 72 (genes listed for only part of it)
(1) D-Mannose <=> D-Mannose 6-phosphate. Reaction R01326. No gene is listed for this step.
(2) D-Mannose 6-phosphate <=> D-Mannose 1-phosphate (R01818, EC 5.4.2.8). Catalysed by phosphomannomutase: glmM (CEQ15_17935).
(3) D-Mannose 1-phosphate <=> GDP-mannose. GTP + D-Mannose 1-phosphate <=> Diphosphate + GDP-mannose (R00885, EC 2.7.7.13). Catalysed by mannose-1-phosphate guanylyltransferase: CEQ15_18380.

Reaction sequence 73 (genes listed for only part of it)
(1) Lycopene <=> gamma-Carotene. Reaction R05341. No gene is listed for this step.
(2) gamma-Carotene <=> beta-Carotene. Reaction R03824. No gene is listed for this step.
(3) beta-Carotene => beta-Cryptoxanthin. beta-Carotene + 2 Reduced ferredoxin + H+ + Oxygen <=> beta-Cryptoxanthin + 2 Oxidized ferredoxin + H2O (R07558, EC 1.14.15.24). Catalysed by beta-carotene 3-hydroxylase: CEQ15_10455.
(4) beta-Cryptoxanthin => Zeaxanthin. beta-Cryptoxanthin + 2 Reduced ferredoxin + H+ + Oxygen <=> Zeaxanthin + 2 Oxidized ferredoxin + H2O (R07559, EC 1.14.15.24). Catalysed by beta-carotene 3-hydroxylase: CEQ15_10455.

Further reactions
* (S)-3-Hydroxyhexadecanoyl-CoA <=> 3-Oxopalmitoyl-CoA. (S)-3-Hydroxyhexadecanoyl-CoA + NAD+ <=> 3-Oxopalmitoyl-CoA + NADH + H+ (R04737, EC 1.1.1.35). Catalysed by 3-hydroxyacyl-CoA dehydrogenase: CEQ15_05470.
* 3-Oxopalmitoyl-CoA <=> Tetradecanoyl-CoA + Acetyl-CoA. Tetradecanoyl-CoA + Acetyl-CoA <=> CoA + 3-Oxopalmitoyl-CoA (R03991, EC 2.3.1.16). Catalysed by acetyl-CoA acyltransferase: CEQ15_05460.
* (S)-3-Hydroxytetradecanoyl-CoA <=> 3-Oxotetradecanoyl-CoA. (S)-3-Hydroxytetradecanoyl-CoA + NAD+ <=> 3-Oxotetradecanoyl-CoA + NADH (R04739, EC 1.1.1.35). Catalysed by 3-hydroxyacyl-CoA dehydrogenase: CEQ15_05470.
* 3-Oxotetradecanoyl-CoA <=> Lauroyl-CoA + Acetyl-CoA. Lauroyl-CoA + Acetyl-CoA <=> CoA + 3-Oxotetradecanoyl-CoA (R03858, EC 2.3.1.16). Catalysed by acetyl-CoA acyltransferase: CEQ15_05460.
* (S)-3-Hydroxydodecanoyl-CoA <=> 3-Oxododecanoyl-CoA. (S)-3-Hydroxydodecanoyl-CoA + NAD+ <=> 3-Oxododecanoyl-CoA + NADH + H+ (R04741, EC 1.1.1.35). Catalysed by 3-hydroxyacyl-CoA dehydrogenase: CEQ15_05470.
* 3-Oxododecanoyl-CoA <=> Decanoyl-CoA + Acetyl-CoA. Decanoyl-CoA + Acetyl-CoA <=> CoA + 3-Oxododecanoyl-CoA (R04742, EC 2.3.1.16). Catalysed by acetyl-CoA acyltransferase: CEQ15_05460.
* (S)-Hydroxydecanoyl-CoA <=> 3-Oxodecanoyl-CoA. (S)-Hydroxydecanoyl-CoA + NAD+ <=> 3-Oxodecanoyl-CoA + NADH + H+ (R04743, EC 1.1.1.35). Catalysed by 3-hydroxyacyl-CoA dehydrogenase: CEQ15_05470.
* 3-Oxodecanoyl-CoA <=> Octanoyl-CoA + Acetyl-CoA. Octanoyl-CoA + Acetyl-CoA <=> CoA + 3-Oxodecanoyl-CoA (R03778, EC 2.3.1.16). Catalysed by acetyl-CoA acyltransferase: CEQ15_05460.
* (S)-3-Hydroxyoctanoyl-CoA <=> 3-Oxooctanoyl-CoA. (S)-3-Hydroxyoctanoyl-CoA + NAD+ <=> 3-Oxooctanoyl-CoA + NADH + H+ (R04745, EC 1.1.1.35). Catalysed by 3-hydroxyacyl-CoA dehydrogenase: CEQ15_05470.
* 3-Oxooctanoyl-CoA <=> Hexanoyl-CoA + Acetyl-CoA. Hexanoyl-CoA + Acetyl-CoA <=> CoA + 3-Oxooctanoyl-CoA (R04747, EC 2.3.1.16). Catalysed by acetyl-CoA acyltransferase: CEQ15_05460.
* (S)-Hydroxyhexanoyl-CoA <=> 3-Oxohexanoyl-CoA. (S)-Hydroxyhexanoyl-CoA + NAD+ <=> 3-Oxohexanoyl-CoA + NADH + H+ (R04748, EC 1.1.1.35). Catalysed by 3-hydroxyacyl-CoA dehydrogenase: CEQ15_05470.
* 3-Oxohexanoyl-CoA <=> Butanoyl-CoA + Acetyl-CoA. Acetyl-CoA + Butanoyl-CoA <=> CoA + 3-Oxohexanoyl-CoA (R01177, EC 2.3.1.16, 2.3.1.9). Catalysed by acetyl-CoA C-acetyltransferase: CEQ15_05265, CEQ15_07555, CEQ15_19200; acetyl-CoA acyltransferase: CEQ15_05460.
* Crotonoyl-CoA <=> (S)-3-Hydroxybutanoyl-CoA. (S)-3-Hydroxybutanoyl-CoA <=> Crotonoyl-CoA + H2O (R03026, EC 4.2.1.150). Catalysed by short-chain-enoyl-CoA hydratase: CEQ15_06805, CEQ15_16825.
* (S)-3-Hydroxybutanoyl-CoA <=> Acetoacetyl-CoA. (S)-3-Hydroxybutanoyl-CoA + NAD+ <=> Acetoacetyl-CoA + NADH + H+ (R01975, EC 1.1.1.35). Catalysed by 3-hydroxyacyl-CoA dehydrogenase: CEQ15_05470.
* Delta7-Avenasterol <=> 5-Dehydroavenasterol. Delta7-Avenasterol + 2 Ferrocytochrome b5 + Oxygen + 2 H+ <=> 5-Dehydroavenasterol + 2 Ferricytochrome b5 + 2 H2O (R07486, EC 1.14.19.20). Catalysed by Delta7-sterol 5-desaturase: CEQ15_04315.
* Episterol <=> 5-Dehydroepisterol. Episterol + 2 Ferrocytochrome b5 + Oxygen + 2 H+ <=> 5-Dehydroepisterol + 2 Ferricytochrome b5 + 2 H2O (R07491, EC 1.14.19.20). Catalysed by Delta7-sterol 5-desaturase: CEQ15_04315.
* Lathosterol <=> 7-Dehydrocholesterol. Lathosterol + 2 Ferrocytochrome b5 + Oxygen + 2 H+ <=> 7-Dehydrocholesterol + 2 Ferricytochrome b5 + 2 H2O (R07215, EC 1.14.19.20). Catalysed by Delta7-sterol 5-desaturase: CEQ15_04315.
* 3-Oxo-OPC8-CoA <=> OPC6-CoA. OPC6-CoA + Acetyl-CoA <=> CoA + 3-Oxo-OPC8-CoA (R07891, EC 2.3.1.16). Catalysed by acetyl-CoA acyltransferase: CEQ15_05460.

The pathway described above: Metabolic pathways - Chryseobacterium indologenes
KEGG pathway cio01100
